# Cardiolipin Biosynthesis CL(14:0/14:0/20:3(8Z,11Z,14Z)/20:4(5Z,8Z,11Z,14Z)) (SMP0082785, PW083803)

Organism: Caenorhabditis elegans
Category: Metabolic

## Summary
Cardiolipin (CL) is an important component of the inner mitochondrial membrane where it constitutes about 20% of the total lipid composition. It is essential for the optimal function of numerous enzymes that are involved in mitochondrial energy metabolism (Wikipedia). Cardiolipin biosynthesis occurs mainly in the mitochondria, but there also exists an alternative synthesis route for CDP-diacylglycerol that takes place in the endoplasmic reticulum. This second route may supplement this pathway. All membrane-localized enzymes are coloured dark green in the image. First, dihydroxyacetone phosphate (or glycerone phosphate) from glycolysis is used by the cytosolic enzyme glycerol-3-phosphate dehydrogenase [NAD(+)] to synthesize sn-glycerol 3-phosphate. Second, the mitochondrial outer membrane enzyme glycerol-3-phosphate acyltransferase esterifies an acyl-group to the sn-1 position of sn-glycerol 3-phosphate to form 1-acyl-sn-glycerol 3-phosphate (lysophosphatidic acid or LPA). Third, the enzyme 1-acyl-sn-glycerol-3-phosphate acyltransferase converts LPA into phosphatidic acid (PA or 1,2-diacyl-sn-glycerol 3-phosphate) by esterifying an acyl-group to the sn-2 position of the glycerol backbone. PA is then transferred to the inner mitochondrial membrane to continue cardiolipin synthesis. Fourth, magnesium-dependent phosphatidate cytidylyltransferase catalyzes the conversion of PA into CDP-diacylglycerol. Fifth, CDP-diacylglycerol--glycerol-3-phosphate 3-phosphatidyltransferase synthesizes phosphatidylglycerophosphate (PGP). Sixth, phosphatidylglycerophosphatase and protein-tyrosine phosphatase dephosphorylates PGP to form phosphatidylglycerol (PG). Last, cardiolipin synthase catalyzes the synthesis of cardiolipin by transferring a phosphatidyl group from a second CDP-diacylglycerol to PG.

## Proteins
Probable glycerol-3-phosphate dehydrogenase 2 (gpdh-2, P34517); Probable cardiolipin synthase (CMP-forming) (crls-1, O01916); Uncharacterized protein (F13D11.3, Q19388); CDP-diacylglycerol--glycerol-3-phosphate 3-phosphatidyltransferase (pgs-1, Q9BL79); Phosphatidate cytidylyltransferase (cdgs-1, P53439); Putative 1-acyl-sn-glycerol-3-phosphate acyltransferase acl-1 (acl-1, Q93841); Probable glycerol-3-phosphate acyltransferase, mitochondrial (acl-6, Q22949)

## Metabolites
CDP-DG(14:0/14:0); CDP-DG(20:3(8Z,11Z,14Z)/20:4(5Z,8Z,11Z,14Z)); CL(14:0/14:0/20:3(8Z,11Z,14Z)/20:4(5Z,8Z,11Z,14Z)); Coenzyme A; Cytidine monophosphate; Cytidine triphosphate; Dihydroxyacetone phosphate; Glycerol 3-phosphate; Hydrogen Ion; LPA(14:0/0:0); NAD; NADH; PA(14:0/14:0); PG(14:0/14:0); PGP(14:0/14:0); Phosphate; Pyrophosphate; Tetradecanoyl-CoA; Water

## Steps
1. NADH + Dihydroxyacetone phosphate + Hydrogen Ion => NAD + Glycerol 3-phosphate; catalyst: Glycerol-3-phosphate dehydrogenase [NAD(+)], cytoplasmic (gpdh-2)
2. Tetradecanoyl-CoA + Glycerol 3-phosphate => Coenzyme A + LPA(14:0/0:0); catalyst: Probable glycerol-3-phosphate acyltransferase, mitochondrial (acl-6)
3. LPA(14:0/0:0) + Tetradecanoyl-CoA => Coenzyme A + PA(14:0/14:0); catalyst: Putative 1-acyl-sn-glycerol-3-phosphate acyltransferase acl-1 (acl-1)
4. Transport: PA(14:0/14:0) [Mitochondrial Outer Membrane] => PA(14:0/14:0) [Mitochondrial Inner Membrane]
5. PA(14:0/14:0) + Cytidine triphosphate => CDP-DG(14:0/14:0) + Pyrophosphate; catalyst: Phosphatidate cytidylyltransferase (cdgs-1); EC 2.7.7.41
6. CDP-DG(14:0/14:0) + Glycerol 3-phosphate => Cytidine monophosphate + PGP(14:0/14:0); catalyst: CDP-diacylglycerol--glycerol-3-phosphate 3-phosphatidyltransferase (pgs-1); EC 2.7.8.5
7. Water + PGP(14:0/14:0) => PG(14:0/14:0) + Phosphate; catalyst: Uncharacterized protein (F13D11.3)
8. CDP-DG(20:3(8Z,11Z,14Z)/20:4(5Z,8Z,11Z,14Z)) + PG(14:0/14:0) => Cytidine monophosphate + CL(14:0/14:0/20:3(8Z,11Z,14Z)/20:4(5Z,8Z,11Z,14Z)); catalyst: Probable cardiolipin synthase (CMP-forming) (crls-1)

## Linked pathways
Glycolysis via Dihydroxyacetone phosphate